Pathway: Biosynthesis of amino acids - Rickettsia prowazekii Chernikova
KEGG pathway rpw01230
Organism: Rickettsia prowazekii Chernikova (Prokaryotes > Bacteria > Alphaproteobacteria > Rickettsia)
Genes are placed on KEGG's reference pathway by orthology. The organism may not use every step.
Class: Pathway map

[Citrate cycle, first carbon oxidation, oxaloacetate => 2-oxoglutarate (module M00010, complete in this genome)]
Step 1: Oxaloacetate + Acetyl-CoA => Citrate. Citrate + CoA <=> Acetyl-CoA + H2O + Oxaloacetate (R00351, EC 2.3.3.1). Catalysed by citrate synthase: gltA (M9W_04090).
Step 2: Citrate => Isocitrate. Citrate <=> cis-Aconitate + H2O (R01325, EC 4.2.1.3). Catalysed by aconitate hydratase: M9W_03870. Then: Isocitrate <=> cis-Aconitate + H2O (R01900, EC 4.2.1.3). Catalysed by aconitate hydratase: M9W_03870. Alternatively: Citrate <=> Isocitrate (R01324, EC 4.2.1.3). Catalysed by aconitate hydratase: M9W_03870.
Step 3: Isocitrate => 2-Oxoglutarate. Isocitrate + NADP+ <=> Oxalosuccinate + NADPH + H+ (R01899, EC 1.1.1.42). Catalysed by isocitrate dehydrogenase: M9W_01295. Then: Oxalosuccinate <=> 2-Oxoglutarate + CO2 (R00268, EC 1.1.1.42). Catalysed by isocitrate dehydrogenase: M9W_01295. Alternatively: Isocitrate + NADP+ <=> 2-Oxoglutarate + CO2 + NADPH + H+ (R00267, EC 1.1.1.42). Catalysed by isocitrate dehydrogenase: M9W_01295.

[Lysine biosynthesis, succinyl-DAP pathway, aspartate => lysine (module M00016, partly present)]
Step 1: L-Aspartate => 4-Phospho-L-aspartate. ATP + L-Aspartate <=> ADP + 4-Phospho-L-aspartate (R00480, EC 2.7.2.4). Catalysed by aspartate kinase: M9W_03645.
Step 2: 4-Phospho-L-aspartate => L-Aspartate 4-semialdehyde. L-Aspartate 4-semialdehyde + Orthophosphate + NADP+ <=> 4-Phospho-L-aspartate + NADPH + H+ (R02291, EC 1.2.1.11). Catalysed by aspartate-semialdehyde dehydrogenase: M9W_01540.
Step 3: L-Aspartate 4-semialdehyde => (2S,4S)-4-Hydroxy-2,3,4,5-tetrahydrodipicolinate. L-Aspartate 4-semialdehyde + Pyruvate <=> (2S,4S)-4-Hydroxy-2,3,4,5-tetrahydrodipicolinate + H2O (R10147, EC 4.3.3.7). Catalysed by 4-hydroxy-tetrahydrodipicolinate synthase: M9W_02085.
Step 4: (2S,4S)-4-Hydroxy-2,3,4,5-tetrahydrodipicolinate => 2,3,4,5-Tetrahydrodipicolinate. 2,3,4,5-Tetrahydrodipicolinate + NAD+ + H2O <=> (2S,4S)-4-Hydroxy-2,3,4,5-tetrahydrodipicolinate + NADH + H+ (R04198, EC 1.17.1.8). Catalysed by 4-hydroxy-tetrahydrodipicolinate reductase: M9W_00715. Alternatively: 2,3,4,5-Tetrahydrodipicolinate + NADP+ + H2O <=> (2S,4S)-4-Hydroxy-2,3,4,5-tetrahydrodipicolinate + NADPH + H+ (R04199, EC 1.17.1.8). Catalysed by 4-hydroxy-tetrahydrodipicolinate reductase: M9W_00715.
Step 5: 2,3,4,5-Tetrahydrodipicolinate => N-Succinyl-2-L-amino-6-oxoheptanedioate. Succinyl-CoA + 2,3,4,5-Tetrahydrodipicolinate + H2O <=> CoA + N-Succinyl-2-L-amino-6-oxoheptanedioate (R04365, EC 2.3.1.117). Catalysed by 2,3,4,5-tetrahydropyridine-2,6-dicarboxylate N-succinyltransferase: dapD (M9W_00950).
Step 6: N-Succinyl-2-L-amino-6-oxoheptanedioate => N-Succinyl-LL-2,6-diaminoheptanedioate. Reaction R04475. No gene is listed for this step.
Step 7: N-Succinyl-LL-2,6-diaminoheptanedioate => LL-2,6-Diaminoheptanedioate. N-Succinyl-LL-2,6-diaminoheptanedioate + H2O <=> Succinate + LL-2,6-Diaminoheptanedioate (R02734, EC 3.5.1.18). Catalysed by succinyl-diaminopimelate desuccinylase: M9W_04235.
Step 8: LL-2,6-Diaminoheptanedioate <=> meso-2,6-Diaminoheptanedioate (R02735, EC 5.1.1.7). Catalysed by diaminopimelate epimerase: dapF (M9W_02015).
Step 9: meso-2,6-Diaminoheptanedioate => L-Lysine. Reaction R00451. No gene is listed for this step.

[Further reactions]
- 3-Methyl-2-oxobutanoic acid <=> L-Valine. L-Valine + 2-Oxoglutarate <=> 3-Methyl-2-oxobutanoic acid + L-Glutamate (R01214, EC 2.6.1.42). Catalysed by branched-chain amino acid aminotransferase: M9W_02080.
- (S)-3-Methyl-2-oxopentanoic acid <=> L-Isoleucine. L-Isoleucine + 2-Oxoglutarate <=> (S)-3-Methyl-2-oxopentanoic acid + L-Glutamate (R02199, EC 2.6.1.42). Catalysed by branched-chain amino acid aminotransferase: M9W_02080.
- L-Methionine => S-Adenosyl-L-methionine. Orthophosphate + Diphosphate + S-Adenosyl-L-methionine <=> ATP + L-Methionine + H2O (R00177, EC 2.5.1.6). Catalysed by S-adenosylmethionine synthetase: M9W_03765.
- D-Ribulose 5-phosphate <=> D-Ribose 5-phosphate. D-Ribose 5-phosphate <=> D-Ribulose 5-phosphate (R01056, EC 5.3.1.6). Catalysed by ribose 5-phosphate isomerase B: M9W_01455.
- Phenylpyruvate => L-Phenylalanine. L-Phenylalanine + 2-Oxoglutarate <=> Phenylpyruvate + L-Glutamate (R00694, EC 2.6.1.1). Catalysed by aspartate aminotransferase: M9W_00430.
- 3-(4-Hydroxyphenyl)pyruvate => L-Tyrosine. L-Tyrosine + 2-Oxoglutarate <=> 3-(4-Hydroxyphenyl)pyruvate + L-Glutamate (R00734, EC 2.6.1.1). Catalysed by aspartate aminotransferase: M9W_00430.
- L-Aspartate <=> Oxaloacetate. L-Aspartate + 2-Oxoglutarate <=> Oxaloacetate + L-Glutamate (R00355, EC 2.6.1.1). Catalysed by aspartate aminotransferase: M9W_00430.
- L-Glutamate => L-Glutamine. ATP + L-Glutamate + Ammonia <=> ADP + Orthophosphate + L-Glutamine (R00253, EC 6.3.1.2). Catalysed by glutamine synthetase: M9W_02390.
- Glycine <=> L-Serine. 5,10-Methylenetetrahydrofolate + Glycine + H2O <=> Tetrahydrofolate + L-Serine (R00945, EC 2.1.2.1). Catalysed by glycine hydroxymethyltransferase: glyA (M9W_03595).
- L-Leucine <=> 4-Methyl-2-oxopentanoate. L-Leucine + 2-Oxoglutarate <=> 4-Methyl-2-oxopentanoate + L-Glutamate (R01090, EC 2.6.1.42). Catalysed by branched-chain amino acid aminotransferase: M9W_02080.

[Modules complete in this genome]
- Citrate cycle, first carbon oxidation, oxaloacetate => 2-oxoglutarate (M00010)
